Transport, Outer Membrane Porin in Sphingomonas phyllosphaerae 5 2
Subsystem of EMBL GEMs Sphingomonas phyllosphaerae 5 2, a genome-scale metabolic model of Sphingomonas phyllosphaerae 5 2. It holds 46 reactions and 5 genes.
The model file names no subsystems; reactions are grouped by the subsystem or pathway that their identifiers have in BiGG, VMH, KEGG or MetaCyc, so a group may be only a fragment of its pathway.

reaction | equation | compartment | EC | gene rule | PMID
12PPDRtex: (R)-Propane-1,2-diol transport via diffusion (extracellular to periplasm) | (R)-Propane-1,2-diol [extracellular space] ⇌ (R)-Propane-1,2-diol [periplasm] | several | - | - | -
3hoxpactex: 3 hydroxyphenylacetic acid transport via diffusion extracellular to periplasm | 3 Hydroxyphenylacetic acid [extracellular space] ⇌ 3 Hydroxyphenylacetic acid [periplasm] | several | - | WP_022687845.1 | -
5DGLCNtex: 5-Dehydro-D-gluconate transport via diffusion (extracellular to periplasm) | 5-Dehydro-D-gluconate [extracellular space] ⇌ 5-Dehydro-D-gluconate [periplasm] | several | - | - | -
AKGtex: Alpha-ketoglutarate transport via diffusion (extracellular to periplasm) | 2-Oxoglutarate [extracellular space] ⇌ 2-Oxoglutarate [periplasm] | several | - | - | -
ALAALAtex: D-alanyl-D-alanine (DalaDala) transport via diffusion (extracellular to periplasm) | D-Alanyl-D-alanine [extracellular space] ⇌ D-Alanyl-D-alanine [periplasm] | several | - | - | -
ANHGMtex: GlcNAc-anhMurNAc transport via diffusion (extracellular to periplasm) | N-Acetyl-D-glucosamine(anhydrous)N-Acetylmuramic acid [extracellular space] ⇌ N-Acetyl-D-glucosamine(anhydrous)N-Acetylmuramic acid [periplasm] | several | - | - | -
ASPtex: L-aspartate transport via diffusion (extracellular to periplasm) | L-Aspartate [extracellular space] ⇌ L-Aspartate [periplasm] | several | - | - | -
BUTSO3tex: Butanesulfonate transport via diffusion (extracellular to periplasm) | Butanesulfonate [extracellular space] ⇌ Butanesulfonate [periplasm] | several | - | - | -
CLBtex: Cellobiose transport transport via diffusion extracellular to periplasm | Cellobiose [extracellular space] ⇌ Cellobiose [periplasm] | several | - | WP_022687845.1 | -
CLBtpp: Cellobiose transport via permease | Cellobiose [periplasm] → Cellobiose [cytosol] | several | - | - | -
CLtex: Chloride (Cl-1) transport via diffusion (extracellular to periplasm) | Chloride [extracellular space] ⇌ Chloride [periplasm] | several | - | - | -
DALAtex: D-Alanine transport via diffusion (extracellular to periplasm) | D-Alanine [extracellular space] ⇌ D-Alanine [periplasm] | several | - | - | -
DARBtex: D-arabinose transport via diffusion (extracellular to periplasm) | D Arabinose [extracellular space] ⇌ D Arabinose [periplasm] | several | - | WP_022687845.1 | -
ETHSO3tex: Ethanesulfonate transport via diffusion (extracellular to periplasm) | Ethanesulfonate [extracellular space] ⇌ Ethanesulfonate [periplasm] | several | - | - | -
FUCtex: L-fucose transport via diffusion (extracellular to periplasm) | L-Fucose [extracellular space] ⇌ L-Fucose [periplasm] | several | - | - | -
FUMtex: Fumarate transport via diffusion (extracellular to periplasm) | Fumarate [extracellular space] ⇌ Fumarate [periplasm] | several | - | - | -
GALCTNLtex: L-galactonate transport via diffusion (extracellular to periplasm) | L-Galactonate [extracellular space] ⇌ L-Galactonate [periplasm] | several | - | - | -
GALtex: D-galactose transport via diffusion (extracellular to periplasm) | D-Galactose [extracellular space] ⇌ D-Galactose [periplasm] | several | - | - | -
GALURtex: D-galacturonate transport via diffusion (extracellular to periplasm) | D-Galacturonate [extracellular space] ⇌ D-Galacturonate [periplasm] | several | - | - | -
GLCRtex: D-glucarate transport via diffusion (extracellular to periplasm) | D-Glucarate [extracellular space] ⇌ D-Glucarate [periplasm] | several | - | - | -
GLCtex: Glucose transport via diffusion (extracellular to periplasm) | D-Glucose [extracellular space] ⇌ D-Glucose [periplasm] | several | - | WP_081645425.1 | -
GLCURtex: D-glucuronat transport via diffusion (extracellular to periplasm) | D-Glucuronate [extracellular space] ⇌ D-Glucuronate [periplasm] | several | - | - | -
GLUtex: L-glutamate transport via diffusion (extracellular to periplasm) | L-Glutamate [extracellular space] ⇌ L-Glutamate [periplasm] | several | - | - | -
GLYCAtex: D-glycerate transport via diffusion (extracellular to periplasm) | (R)-Glycerate [extracellular space] ⇌ (R)-Glycerate [periplasm] | several | - | - | -
GLYCtex: Glycerol transport via diffusion (extracellular to periplasm) | Glycerol [extracellular space] ⇌ Glycerol [periplasm] | several | - | WP_081645425.1 | -
H2Otex: H2O transport via diffusion (extracellular to periplasm) | H2O [extracellular space] ⇌ H2O [periplasm] | several | - | WP_022685120.1 or WP_022687408.1 or WP_028056362.1 (can also be spontaneous) | -
ICITtex: Citrate transport via diffusion extracellular to periplasm | Isocitrate [extracellular space] ⇌ Isocitrate [periplasm] | several | - | - | -
IDONtex: L-idonate transport via diffusion (extracellular to periplasm) | L-Idonate [extracellular space] ⇌ L-Idonate [periplasm] | several | - | - | -
INDOLEtex: Indole transport via diffusion (extracellular to periplasm) | Indole [extracellular space] ⇌ Indole [periplasm] | several | - | - | -
ISETACtex: Isethionate transport via diffusion (extracellular to periplasm) | Isethionic acid [extracellular space] ⇌ Isethionic acid [periplasm] | several | - | - | -
MALDtex: D-Malate transport via diffusion (extracellular to periplasm) | D-Malate [extracellular space] ⇌ D-Malate [periplasm] | several | - | - | -
MALtex: Malate transport via diffusion (extracellular to periplasm) | L-Malate [extracellular space] ⇌ L-Malate [periplasm] | several | - | - | -
MG2tex: Magnesium (Mg+2) transport via diffusion (extracellular to periplasm) | Magnesium [extracellular space] ⇌ Magnesium [periplasm] | several | - | - | -
MNtex: Manganese (Mn+2) transport via diffusion (extracellular to periplasm) | Mn2+ [extracellular space] ⇌ Mn2+ [periplasm] | several | - | - | -
MOBDtex: Molybdate transport via diffusion (extracellular to periplasm) | Molybdate [extracellular space] ⇌ Molybdate [periplasm] | several | - | - | -
NH4tex: Ammonia transport via diffusion (extracellular to periplasm) | Ammonium [extracellular space] ⇌ Ammonium [periplasm] | several | - | none (spontaneous) | -
NI2tex: Nickel transport via diffusion (extracellular to periplasm) | Nickel [extracellular space] ⇌ Nickel [periplasm] | several | - | - | -
NO2tex: Nitrite transport via diffusion (extracellular to periplasm) | Nitrite [extracellular space] ⇌ Nitrite [periplasm] | several | - | - | -
OAAtex: Oxaloacetate transport via diffusion extracellular to periplasm | Oxaloacetate [extracellular space] ⇌ Oxaloacetate [periplasm] | several | 5.3.2.2 | - | -
OROTtex: Orotate transport via diffusion (extracellular to periplasm) | Orotate [extracellular space] ⇌ Orotate [periplasm] | several | - | - | -
PROGLYtex: L-Prolinylglycine transport via diffusion (extracellular to periplasm) | L-Prolinylglycine [extracellular space] ⇌ L-Prolinylglycine [periplasm] | several | - | - | -
RAFFtex: Raffinose transport transport via diffusion extracellular to periplasm | Raffinose [extracellular space] ⇌ Raffinose [periplasm] | several | - | WP_022687845.1 | -
SUCCtex: Succinate transport via diffusion (extracellular to periplasm) | Succinate [extracellular space] ⇌ Succinate [periplasm] | several | - | - | -
SULFACtex: Sulfoaceate transport via diffusion (extracellular to periplasm) | Sulfoacetate [extracellular space] ⇌ Sulfoacetate [periplasm] | several | - | - | -
TREtex: Trehalose transport via diffusion (extracellular to periplasm) | Trehalose [extracellular space] ⇌ Trehalose [periplasm] | several | - | - | -
XYLtex: D-xylose transport via diffusion (extracellular to periplasm) | D-Xylose [extracellular space] ⇌ D-Xylose [periplasm] | several | - | - | -